Xenobiotic tolerance in an organism or community that the file does not name
Subsystem of SRR9205809.asm1 (Gibbons-Lab/2021_microbiome_course_data), a genome-scale metabolic model of an organism or community that the file does not name. It holds 11 reactions and 3 genes.
The model file names no subsystems; reactions are grouped by the subsystem or pathway that their identifiers have in BiGG, VMH, KEGG or MetaCyc, so a group may be only a fragment of its pathway.

1. TNT nitroreductase 4 Hydroxylamino 2 6 dinitrotoluene
   H+ + 2 Nicotinamide adenine dinucleotide phosphate - reduced + 2 4 6 Trinitrotoluene => 4 Hydroxylamino 2 6 dinitrotoluene + H2O + 2 Nicotinamide adenine dinucleotide phosphate  (cytosol)
   Genes: k141_27_116

2. 2 4 6 dinitrotoluene meisenheimer dihydrideTNT derived hydroxylamines condensation
   4 Hydroxylamino 2 6 dinitrotoluene + 2 4 6 trinitrotoluene Meisenheimer dihydride complex => N N bis 3 5 dinitrotolyl amine + H2O + Nitrite  (cytosol)
   Genes: none (spontaneous)

3. N N bis 3 5 dinitrotolyl  amine extrusion pump
   N N bis 3 5 dinitrotolyl amine [cytosol] + H+ [periplasm] => N N bis 3 5 dinitrotolyl amine [extracellular space] + H+ [cytosol]
   Genes: k141_35_71 and k141_52_47

4. TNT nitroreductase 4 Hydroxylamino 2 6 dinitrotoluene
   H+ + 2 Nicotinamide adenine dinucleotide - reduced + 2 4 6 Trinitrotoluene => 4 Hydroxylamino 2 6 dinitrotoluene + H2O + 2 Nicotinamide adenine dinucleotide  (cytosol)
   Genes: k141_27_116

5. TNT nitroreductase 2 Hydroxylamino 4 6 dinitrotoluene
   H+ + 2 Nicotinamide adenine dinucleotide phosphate - reduced + 2 4 6 Trinitrotoluene => 2 Hydroxylamino 4 6 dinitrotoluene + H2O + 2 Nicotinamide adenine dinucleotide phosphate  (cytosol)
   Genes: k141_27_116

6. 2 4 6 dinitrotoluene meisenheimer dihydrideTNT derived hydroxylamines condensation
   2 Hydroxylamino 4 6 dinitrotoluene + 2 4 6 trinitrotoluene Meisenheimer dihydride complex => N 2 methyl 3 5 dinitrophenyl 4 methyl 3 5 dinitroaniline + H2O + Nitrite  (cytosol)
   Genes: none (spontaneous)

7. N  2 methyl 3 5 dinitrophenyl  4 methyl 3 5 dinitroaniline extrusion pump
   N 2 methyl 3 5 dinitrophenyl 4 methyl 3 5 dinitroaniline [cytosol] + H+ [periplasm] => N 2 methyl 3 5 dinitrophenyl 4 methyl 3 5 dinitroaniline [extracellular space] + H+ [cytosol]
   Genes: k141_35_71 and k141_52_47

8. TNT nitroreductase 2 Hydroxylamino 4 6 dinitrotoluene
   H+ + 2 Nicotinamide adenine dinucleotide - reduced + 2 4 6 Trinitrotoluene => 2 Hydroxylamino 4 6 dinitrotoluene + H2O + 2 Nicotinamide adenine dinucleotide  (cytosol)
   Genes: k141_27_116

9. TNT nitroreductase Meisenheimer monohydride complex forming
   H+ + Nicotinamide adenine dinucleotide phosphate - reduced + 2 2 4 6 Trinitrotoluene => Nicotinamide adenine dinucleotide phosphate + 2 2 4 6 Trinitrotoluene Meisenheimer monohydride complex  (cytosol)

10. TNT nitroreductase Meisenheimer dihydride complex forming
   H+ + Nicotinamide adenine dinucleotide phosphate - reduced + 2 2 4 6 Trinitrotoluene Meisenheimer monohydride complex => Nicotinamide adenine dinucleotide phosphate + 2 2 4 6 trinitrotoluene Meisenheimer dihydride complex  (cytosol)

11. 2 4 6 trinitrotoluene extrusion pump
   H+ [periplasm] + 2 4 6 Trinitrotoluene [cytosol] => H+ [cytosol] + 2 4 6 Trinitrotoluene [extracellular space]
   Genes: k141_35_71 and k141_52_47

Genes: k141_35_71, k141_52_47, k141_27_116